One subsystem of iAB965_mfa_version (AJBones/PhD-Models), a genome-scale metabolic model of an organism or community that the file does not name: 6 reactions and 5 genes.

1. 3-oxoacyl-(acyl-carrier-protein) reductase
   (2S,3S)-3-Hydroxy-2-methylbutanoyl-CoA + NAD+ <-> 2-Methylacetoacetyl-CoA + H+ + NADH  (cytoplasm)
   Genes: gp_Cbei___ONE____ZERO____SEVEN____ONE__

2. 2-methylacyl-CoA dehydrogenase
   2-Methylbutanoyl-CoA + FAD -> 2-Methylbut-2-enoyl-CoA + FADH2  (cytoplasm)
   Genes: gp_Cbei___ZERO____THREE____TWO____TWO__

3. (2S,3S)-3-Hydroxy-2-methylbutanoyl-CoA hydro-liase
   (2S,3S)-3-Hydroxy-2-methylbutanoyl-CoA <-> 2-Methylbut-2-enoyl-CoA + H2O  (cytoplasm)
   Genes: gp_Cbei___TWO____TWO____THREE____ZERO__ or gp_Cbei___TWO____TWO____THREE____ONE__

4. (S)-3-Hydroxyisobutyryl-CoA hydro-lyase, EC 4.2.1.17
   2-Methylprop-2-enoyl-CoA + H2O <-> (S)-3-Hydroxyisobutyryl-CoA  (cytoplasm)
   Genes: gp_Cbei___TWO____TWO____THREE____ZERO__ or gp_Cbei___TWO____TWO____THREE____ONE__

5. 3-hydroxyisobutyrate dehydrogenase
   3-Hydroxy-2-methylpropanoate + NAD+ <-> 2-Methyl-3-oxopropanoate + H+ + NADH  (cytoplasm)
   Genes: gp_Cbei___ZERO____THREE____TWO____FIVE__

6. 3-Hydroxyisopentyl-CoA hydro-lyase
   3-Hydroxyisovaleryl-CoA <-> 3-Methylcrotonyl-CoA + 2 H+ + H2O  (cytoplasm)
   Genes: gp_Cbei___TWO____TWO____THREE____ZERO__ or gp_Cbei___TWO____TWO____THREE____ONE__

Subsystem: Valine, leucine and isoleucine degradation